# Fatty acid metabolism - Synechocystis sp. PCC 6803
KEGG pathway syn01212
Organism: Synechocystis sp. PCC 6803 (Prokaryotes > Bacteria > Cyanobacteriota > Synechocystis)
Genes are placed on KEGG's reference pathway by orthology. The organism may not use every step.
Class: Pathway map

Fatty acid biosynthesis, elongation (module M00083, complete in this genome):
1) Acetyl-[acyl-carrier protein] + Malonyl-[acyl-carrier protein] => Acetoacetyl-[acp]. Acetyl-[acyl-carrier protein] + Malonyl-[acyl-carrier protein] <=> Acetoacetyl-[acp] + CO2 + Acyl-carrier protein (R04355, EC 2.3.1.179). Catalysed by 3-oxoacyl-[acyl-carrier-protein] synthase II: fabF (sll1069), fabF (slr1332).
2) Acetoacetyl-[acp] => (3R)-3-Hydroxybutanoyl-[acyl-carrier protein]. (3R)-3-Hydroxybutanoyl-[acyl-carrier protein] + NADP+ <=> Acetoacetyl-[acp] + NADPH + H+ (R04533, EC 1.1.1.100). Catalysed by 3-oxoacyl-[acyl-carrier protein] reductase: sll5079, fabG (slr0886).
3) (3R)-3-Hydroxybutanoyl-[acyl-carrier protein] => But-2-enoyl-[acyl-carrier protein]. (3R)-3-Hydroxybutanoyl-[acyl-carrier protein] <=> But-2-enoyl-[acyl-carrier protein] + H2O (R04428, EC 4.2.1.59). Catalysed by 3-hydroxyacyl-[acyl-carrier-protein] dehydratase: fabZ (sll1605).
4) But-2-enoyl-[acyl-carrier protein] => Butyryl-[acp]. Butyryl-[acp] + NAD+ <=> But-2-enoyl-[acyl-carrier protein] + NADH + H+ (R04429, EC 1.3.1.9). Catalysed by enoyl-[acyl-carrier protein] reductase I: envM (slr1051). Alternatively: Butyryl-[acp] + NADP+ <=> But-2-enoyl-[acyl-carrier protein] + NADPH + H+ (R04430, EC 1.3.1.10). Catalysed by enoyl-[acyl-carrier protein] reductase I: envM.
5) Butyryl-[acp] + Malonyl-[acyl-carrier protein] => 3-Oxohexanoyl-[acp]. Butyryl-[acp] + Malonyl-[acyl-carrier protein] <=> 3-Oxohexanoyl-[acp] + CO2 + Acyl-carrier protein (R04952, EC 2.3.1.179). Catalysed by 3-oxoacyl-[acyl-carrier-protein] synthase II: fabF.
6) 3-Oxohexanoyl-[acp] => (3R)-3-Hydroxyhexanoyl-[acyl-carrier protein]. (3R)-3-Hydroxyhexanoyl-[acyl-carrier protein] + NADP+ <=> 3-Oxohexanoyl-[acp] + NADPH + H+ (R04953, EC 1.1.1.100). Catalysed by 3-oxoacyl-[acyl-carrier protein] reductase: sll5079, fabG.
7) (3R)-3-Hydroxyhexanoyl-[acyl-carrier protein] => trans-Hex-2-enoyl-[acp]. (3R)-3-Hydroxyhexanoyl-[acyl-carrier protein] <=> trans-Hex-2-enoyl-[acp] + H2O (R04954, EC 4.2.1.59). Catalysed by 3-hydroxyacyl-[acyl-carrier-protein] dehydratase: fabZ.
8) trans-Hex-2-enoyl-[acp] => Hexanoyl-[acp]. Hexanoyl-[acp] + NAD+ <=> trans-Hex-2-enoyl-[acp] + NADH + H+ (R04955, EC 1.3.1.9). Catalysed by enoyl-[acyl-carrier protein] reductase I: envM. Alternatively: Hexanoyl-[acp] + NADP+ <=> trans-Hex-2-enoyl-[acp] + NADPH + H+ (R04956, EC 1.3.1.10). Catalysed by enoyl-[acyl-carrier protein] reductase I: envM.
9) Hexanoyl-[acp] + Malonyl-[acyl-carrier protein] => 3-Oxooctanoyl-[acp]. Hexanoyl-[acp] + Malonyl-[acyl-carrier protein] <=> 3-Oxooctanoyl-[acp] + CO2 + Acyl-carrier protein (R04957, EC 2.3.1.179). Catalysed by 3-oxoacyl-[acyl-carrier-protein] synthase II: fabF.
10) 3-Oxooctanoyl-[acp] => (3R)-3-Hydroxyoctanoyl-[acyl-carrier protein]. (3R)-3-Hydroxyoctanoyl-[acyl-carrier protein] + NADP+ <=> 3-Oxooctanoyl-[acp] + NADPH + H+ (R04536, EC 1.1.1.100). Catalysed by 3-oxoacyl-[acyl-carrier protein] reductase: sll5079, fabG.
11) (3R)-3-Hydroxyoctanoyl-[acyl-carrier protein] => trans-Oct-2-enoyl-[acp]. (3R)-3-Hydroxyoctanoyl-[acyl-carrier protein] <=> trans-Oct-2-enoyl-[acp] + H2O (R04537, EC 4.2.1.59). Catalysed by 3-hydroxyacyl-[acyl-carrier-protein] dehydratase: fabZ.
12) trans-Oct-2-enoyl-[acp] => Octanoyl-[acp]. Octanoyl-[acp] + NAD+ <=> trans-Oct-2-enoyl-[acp] + NADH + H+ (R04958, EC 1.3.1.9). Catalysed by enoyl-[acyl-carrier protein] reductase I: envM. Alternatively: Octanoyl-[acp] + NADP+ <=> trans-Oct-2-enoyl-[acp] + NADPH + H+ (R04959, EC 1.3.1.10). Catalysed by enoyl-[acyl-carrier protein] reductase I: envM.
13) Octanoyl-[acp] + Malonyl-[acyl-carrier protein] => 3-Oxodecanoyl-[acp]. Octanoyl-[acp] + Malonyl-[acyl-carrier protein] <=> 3-Oxodecanoyl-[acp] + CO2 + Acyl-carrier protein (R04960, EC 2.3.1.179). Catalysed by 3-oxoacyl-[acyl-carrier-protein] synthase II: fabF.
14) 3-Oxodecanoyl-[acp] => (3R)-3-Hydroxydecanoyl-[acyl-carrier protein]. (3R)-3-Hydroxydecanoyl-[acyl-carrier protein] + NADP+ <=> 3-Oxodecanoyl-[acp] + NADPH (R04534, EC 1.1.1.100). Catalysed by 3-oxoacyl-[acyl-carrier protein] reductase: sll5079, fabG.
15) (3R)-3-Hydroxydecanoyl-[acyl-carrier protein] => trans-Dec-2-enoyl-[acp]. (3R)-3-Hydroxydecanoyl-[acyl-carrier protein] <=> trans-Dec-2-enoyl-[acp] + H2O (R04535, EC 4.2.1.59). Catalysed by 3-hydroxyacyl-[acyl-carrier-protein] dehydratase: fabZ.
16) trans-Dec-2-enoyl-[acp] => Decanoyl-[acp]. Decanoyl-[acp] + NAD+ <=> trans-Dec-2-enoyl-[acp] + NADH + H+ (R04961, EC 1.3.1.9). Catalysed by enoyl-[acyl-carrier protein] reductase I: envM. Alternatively: Decanoyl-[acp] + NADP+ <=> trans-Dec-2-enoyl-[acp] + NADPH + H+ (R04962, EC 1.3.1.10). Catalysed by enoyl-[acyl-carrier protein] reductase I: envM.
17) Decanoyl-[acp] + Malonyl-[acyl-carrier protein] => 3-Oxododecanoyl-[acp]. Decanoyl-[acp] + Malonyl-[acyl-carrier protein] <=> 3-Oxododecanoyl-[acp] + CO2 + Acyl-carrier protein (R04963, EC 2.3.1.179). Catalysed by 3-oxoacyl-[acyl-carrier-protein] synthase II: fabF.
18) 3-Oxododecanoyl-[acp] => (3R)-3-Hydroxydodecanoyl-[acyl-carrier protein]. (3R)-3-Hydroxydodecanoyl-[acyl-carrier protein] + NADP+ <=> 3-Oxododecanoyl-[acp] + NADPH + H+ (R04964, EC 1.1.1.100). Catalysed by 3-oxoacyl-[acyl-carrier protein] reductase: sll5079, fabG.
19) (3R)-3-Hydroxydodecanoyl-[acyl-carrier protein] => trans-Dodec-2-enoyl-[acp]. (3R)-3-Hydroxydodecanoyl-[acyl-carrier protein] <=> trans-Dodec-2-enoyl-[acp] + H2O (R04965, EC 4.2.1.59). Catalysed by 3-hydroxyacyl-[acyl-carrier-protein] dehydratase: fabZ.
20) trans-Dodec-2-enoyl-[acp] => Dodecanoyl-[acyl-carrier protein]. Dodecanoyl-[acyl-carrier protein] + NAD+ <=> trans-Dodec-2-enoyl-[acp] + NADH + H+ (R04724, EC 1.3.1.9). Catalysed by enoyl-[acyl-carrier protein] reductase I: envM. Alternatively: Dodecanoyl-[acyl-carrier protein] + NADP+ <=> trans-Dodec-2-enoyl-[acp] + NADPH + H+ (R04725, EC 1.3.1.10). Catalysed by enoyl-[acyl-carrier protein] reductase I: envM.
21) Dodecanoyl-[acyl-carrier protein] + Malonyl-[acyl-carrier protein] => 3-Oxotetradecanoyl-[acp]. Dodecanoyl-[acyl-carrier protein] + Malonyl-[acyl-carrier protein] <=> 3-Oxotetradecanoyl-[acp] + CO2 + Acyl-carrier protein (R04726, EC 2.3.1.179). Catalysed by 3-oxoacyl-[acyl-carrier-protein] synthase II: fabF.
22) 3-Oxotetradecanoyl-[acp] => (3R)-3-Hydroxytetradecanoyl-[acyl-carrier protein]. (3R)-3-Hydroxytetradecanoyl-[acyl-carrier protein] + NADP+ <=> 3-Oxotetradecanoyl-[acp] + NADPH + H+ (R04566, EC 1.1.1.100). Catalysed by 3-oxoacyl-[acyl-carrier protein] reductase: sll5079, fabG.
23) (3R)-3-Hydroxytetradecanoyl-[acyl-carrier protein] => trans-Tetradec-2-enoyl-[acp]. (3R)-3-Hydroxytetradecanoyl-[acyl-carrier protein] <=> trans-Tetradec-2-enoyl-[acp] + H2O (R04568, EC 4.2.1.59). Catalysed by 3-hydroxyacyl-[acyl-carrier-protein] dehydratase: fabZ.
24) trans-Tetradec-2-enoyl-[acp] => Tetradecanoyl-[acp]. Tetradecanoyl-[acp] + NAD+ <=> trans-Tetradec-2-enoyl-[acp] + NADH + H+ (R04966, EC 1.3.1.9). Catalysed by enoyl-[acyl-carrier protein] reductase I: envM. Alternatively: Tetradecanoyl-[acp] + NADP+ <=> trans-Tetradec-2-enoyl-[acp] + NADPH + H+ (R04967, EC 1.3.1.10). Catalysed by enoyl-[acyl-carrier protein] reductase I: envM.
25) Tetradecanoyl-[acp] + Malonyl-[acyl-carrier protein] => 3-Oxohexadecanoyl-[acp]. Tetradecanoyl-[acp] + Malonyl-[acyl-carrier protein] <=> 3-Oxohexadecanoyl-[acp] + CO2 + Acyl-carrier protein (R04968, EC 2.3.1.179). Catalysed by 3-oxoacyl-[acyl-carrier-protein] synthase II: fabF.
26) 3-Oxohexadecanoyl-[acp] => (3R)-3-Hydroxypalmitoyl-[acyl-carrier protein]. (3R)-3-Hydroxypalmitoyl-[acyl-carrier protein] + NADP+ <=> 3-Oxohexadecanoyl-[acp] + NADPH + H+ (R04543, EC 1.1.1.100). Catalysed by 3-oxoacyl-[acyl-carrier protein] reductase: sll5079, fabG.
27) (3R)-3-Hydroxypalmitoyl-[acyl-carrier protein] => trans-Hexadec-2-enoyl-[acp]. (3R)-3-Hydroxypalmitoyl-[acyl-carrier protein] <=> trans-Hexadec-2-enoyl-[acp] + H2O (R04544, EC 4.2.1.59). Catalysed by 3-hydroxyacyl-[acyl-carrier-protein] dehydratase: fabZ.
28) trans-Hexadec-2-enoyl-[acp] => Hexadecanoyl-[acp]. Hexadecanoyl-[acp] + NAD+ <=> trans-Hexadec-2-enoyl-[acp] + NADH + H+ (R04969, EC 1.3.1.9). Catalysed by enoyl-[acyl-carrier protein] reductase I: envM. Alternatively: Hexadecanoyl-[acp] + NADP+ <=> trans-Hexadec-2-enoyl-[acp] + NADPH + H+ (R04970, EC 1.3.1.10). Catalysed by enoyl-[acyl-carrier protein] reductase I: envM.

Fatty acid biosynthesis, initiation (module M00082, complete in this genome):
1) Acetyl-CoA => Malonyl-CoA. ATP + Acetyl-CoA + HCO3- <=> ADP + Orthophosphate + Malonyl-CoA (R00742, EC 6.4.1.2). Catalysed by acetyl-CoA carboxylase, biotin carboxylase subunit: accC (sll0053); acetyl-CoA carboxylase carboxyl transferase subunit alpha: accA (sll0728); acetyl-CoA carboxylase carboxyl transferase subunit beta: accD (sll0336); acetyl-CoA carboxylase biotin carboxyl carrier protein: accB (slr0435).
2) Malonyl-CoA => Malonyl-[acyl-carrier protein]. Malonyl-CoA + Acyl-carrier protein <=> CoA + Malonyl-[acyl-carrier protein] (R01626, EC 2.3.1.39). Catalysed by [acyl-carrier-protein] S-malonyltransferase: fabD (slr2023).
3) From the substrate of step 1: Acetyl-CoA => Acetyl-[acyl-carrier protein]. Reaction R01624. No gene is listed for this step.
4) Acetyl-[acyl-carrier protein] + Malonyl-[acyl-carrier protein] => Acetoacetyl-[acp]. Reaction R04355 (fabF), as in step 1 of module M00083.
* Alternative to steps 3-4: Acetyl-CoA + Malonyl-[acyl-carrier protein] => Acetoacetyl-[acp]. Acetyl-CoA + Malonyl-[acyl-carrier protein] <=> Acetoacetyl-[acp] + CoA + CO2 (R10707, EC 2.3.1.180). Catalysed by 3-oxoacyl-[acyl-carrier-protein] synthase III: fabH (slr1511).

Further reactions:
* 3-Oxohexanoyl-CoA <=> Butanoyl-CoA + Acetyl-CoA. Acetyl-CoA + Butanoyl-CoA <=> CoA + 3-Oxohexanoyl-CoA (R01177, EC 2.3.1.9). Catalysed by acetyl-CoA C-acetyltransferase: thl (slr1993).
* Acetoacetyl-CoA <=> Acetyl-CoA. 2 Acetyl-CoA <=> CoA + Acetoacetyl-CoA (R00238, EC 2.3.1.9). Catalysed by acetyl-CoA C-acetyltransferase: thl.
* Hexadecanoic acid => Palmitoyl-CoA. ATP + Hexadecanoic acid + CoA <=> AMP + Palmitoyl-CoA + Diphosphate (R01280, EC 6.2.1.3). Catalysed by long-chain-fatty-acid---CoA ligase: slr1609.
* Hexadecanoyl-[acp] => 3-Oxostearoyl-[acp]. Hexadecanoyl-[acp] + Malonyl-[acyl-carrier protein] <=> 3-Oxostearoyl-[acp] + Acyl-carrier protein + CO2 (R07762, EC 2.3.1.179). Catalysed by 3-oxoacyl-[acyl-carrier-protein] synthase II: fabF.
* 3-Oxostearoyl-[acp] => (3R)-3-Hydroxyoctadecanoyl-[acyl-carrier protein]. 3-Oxostearoyl-[acp] + NADPH + H+ <=> (3R)-3-Hydroxyoctadecanoyl-[acyl-carrier protein] + NADP+ (R07763, EC 1.1.1.100). Catalysed by 3-oxoacyl-[acyl-carrier protein] reductase: sll5079, fabG.
* (3R)-3-Hydroxyoctadecanoyl-[acyl-carrier protein] => (2E)-Octadecenoyl-[acp]. (3R)-3-Hydroxyoctadecanoyl-[acyl-carrier protein] <=> (2E)-Octadecenoyl-[acp] + H2O (R07764, EC 2.3.1.-, 4.2.1.-). Catalysed by 3-hydroxyacyl-[acyl-carrier-protein] dehydratase: fabZ.
* (2E)-Octadecenoyl-[acp] => Octadecanoyl-[acyl-carrier protein]. (2E)-Octadecenoyl-[acp] + NADH + H+ <=> Octadecanoyl-[acyl-carrier protein] + NAD+ (R07765, EC 1.3.1.9). Catalysed by enoyl-[acyl-carrier protein] reductase I: envM.

Modules complete in this genome:
* beta-Oxidation, acyl-CoA synthesis (M00086)
* Fatty acid biosynthesis, initiation (M00082)
* Fatty acid biosynthesis, elongation (M00083)
